A KEGG organism pathway
Organism: Bordetella genomosp. 13 (Prokaryotes > Bacteria > Betaproteobacteria > Bordetella)
The steps and any description are KEGG's general ones. This genome's genes are matched to them by orthology.

[Reaction sequence 1]
1) Phosphoenolpyruvate + D-Erythrose 4-phosphate => 2-Dehydro-3-deoxy-D-arabino-heptonate 7-phosphate. Phosphoenolpyruvate + D-Erythrose 4-phosphate + H2O <=> 2-Dehydro-3-deoxy-D-arabino-heptonate 7-phosphate + Orthophosphate (R01826, EC 2.5.1.54). Catalysed by 3-deoxy-7-phosphoheptulonate synthase: CAL15_08570, CAL15_15080.
2) 2-Dehydro-3-deoxy-D-arabino-heptonate 7-phosphate => 3-Dehydroquinate. 2-Dehydro-3-deoxy-D-arabino-heptonate 7-phosphate <=> 3-Dehydroquinate + Orthophosphate (R03083, EC 4.2.3.4). Catalysed by 3-dehydroquinate synthase: CAL15_23345.
3) 3-Dehydroquinate <=> 3-Dehydroshikimate. 3-Dehydroquinate <=> 3-Dehydroshikimate + H2O (R03084, EC 4.2.1.10). Catalysed by 3-dehydroquinate dehydratase II: CAL15_01315, CAL15_20970.
4) 3-Dehydroshikimate <=> Shikimate. Shikimate + NADP+ <=> 3-Dehydroshikimate + NADPH + H+ (R02413, EC 1.1.1.25). Catalysed by shikimate dehydrogenase: CAL15_21000.
5) Shikimate => Shikimate 3-phosphate. ATP + Shikimate <=> ADP + Shikimate 3-phosphate (R02412, EC 2.7.1.71). Catalysed by shikimate kinase: CAL15_23350.
6) Shikimate 3-phosphate <=> 5-O-(1-Carboxyvinyl)-3-phosphoshikimate. Phosphoenolpyruvate + Shikimate 3-phosphate <=> Orthophosphate + 5-O-(1-Carboxyvinyl)-3-phosphoshikimate (R03460, EC 2.5.1.19). Catalysed by 3-phosphoshikimate 1-carboxyvinyltransferase: CAL15_15955.
7) 5-O-(1-Carboxyvinyl)-3-phosphoshikimate => Chorismate. 5-O-(1-Carboxyvinyl)-3-phosphoshikimate <=> Chorismate + Orthophosphate (R01714, EC 4.2.3.5). Catalysed by chorismate synthase: CAL15_09770.

[Reaction sequence 2]
1) Chorismate => Anthranilate. Chorismate + Ammonia <=> Anthranilate + Pyruvate + H2O (R00985, EC 4.1.3.27). Catalysed by anthranilate synthase component I: CAL15_01850; anthranilate synthase component II: CAL15_01770. Alternatively: Chorismate + L-Glutamine <=> Anthranilate + Pyruvate + L-Glutamate (R00986, EC 4.1.3.27). Catalysed by anthranilate synthase component I: CAL15_01850; anthranilate synthase component II: CAL15_01770.
2) Anthranilate <=> N-(5-Phospho-D-ribosyl)anthranilate. N-(5-Phospho-D-ribosyl)anthranilate + Diphosphate <=> Anthranilate + 5-Phospho-alpha-D-ribose 1-diphosphate (R01073, EC 2.4.2.18). Catalysed by anthranilate phosphoribosyltransferase: CAL15_01765.
3) N-(5-Phospho-D-ribosyl)anthranilate <=> 1-(2-Carboxyphenylamino)-1-deoxy-D-ribulose 5-phosphate (R03509, EC 5.3.1.24). Catalysed by phosphoribosylanthranilate isomerase: CAL15_09725.
4) 1-(2-Carboxyphenylamino)-1-deoxy-D-ribulose 5-phosphate <=> Indoleglycerol phosphate. 1-(2-Carboxyphenylamino)-1-deoxy-D-ribulose 5-phosphate <=> Indoleglycerol phosphate + CO2 + H2O (R03508, EC 4.1.1.48). Catalysed by indole-3-glycerol phosphate synthase: trpC (CAL15_01760).
5) Indoleglycerol phosphate <=> L-Tryptophan. L-Serine + Indoleglycerol phosphate <=> L-Tryptophan + D-Glyceraldehyde 3-phosphate + H2O (R02722, EC 4.2.1.20). Catalysed by tryptophan synthase alpha chain: CAL15_16870; tryptophan synthase beta chain: CAL15_16875.

[Reaction sequence 3]
1) Chorismate <=> Prephenate (R01715, EC 5.4.99.5). Catalysed by chorismate mutase / prephenate dehydratase: CAL15_15970.
2) Prephenate => Phenylpyruvate. Prephenate <=> Phenylpyruvate + H2O + CO2 (R01373, EC 4.2.1.51). Catalysed by chorismate mutase / prephenate dehydratase: CAL15_15970.
3) Phenylpyruvate <=> L-Phenylalanine. L-Phenylalanine + 2-Oxoglutarate <=> Phenylpyruvate + L-Glutamate (R00694, EC 2.6.1.1, 2.6.1.57, 2.6.1.9). Catalysed by aspartate aminotransferase: CAL15_24140; histidinol-phosphate aminotransferase: CAL15_00910, CAL15_10105, CAL15_15965; aromatic-amino-acid transaminase: CAL15_09455.

[Reaction sequence 4]
1) Chorismate <=> Prephenate. Reaction R01715 (CAL15_15970), as in step 1 of reaction sequence 3.
2) Prephenate <=> 3-(4-Hydroxyphenyl)pyruvate. Prephenate + NAD+ <=> 3-(4-Hydroxyphenyl)pyruvate + CO2 + NADH + H+ (R01728, EC 1.3.1.12). Catalysed by prephenate dehydrogenase: CAL15_15960.
3) 3-(4-Hydroxyphenyl)pyruvate <=> L-Tyrosine. L-Tyrosine + 2-Oxoglutarate <=> 3-(4-Hydroxyphenyl)pyruvate + L-Glutamate (R00734, EC 2.6.1.1, 2.6.1.57, 2.6.1.9). Catalysed by aspartate aminotransferase: CAL15_24140; histidinol-phosphate aminotransferase: CAL15_00910, CAL15_10105, CAL15_15965; aromatic-amino-acid transaminase: CAL15_09455.

[Further reactions]
* Prephenate => L-Arogenate. Oxaloacetate + L-Arogenate <=> L-Aspartate + Prephenate (R01731, EC 2.6.1.57). Catalysed by aromatic-amino-acid transaminase: CAL15_09455.
* L-Arogenate => L-Phenylalanine. L-Arogenate <=> L-Phenylalanine + H2O + CO2 (R00691, EC 4.2.1.51). Catalysed by chorismate mutase / prephenate dehydratase: CAL15_15970.
* Indoleglycerol phosphate <=> Indole. Indoleglycerol phosphate <=> Indole + D-Glyceraldehyde 3-phosphate (R02340, EC 4.2.1.20). Catalysed by tryptophan synthase alpha chain: CAL15_16870; tryptophan synthase beta chain: CAL15_16875.
* Indole => L-Tryptophan. L-Serine + Indole <=> L-Tryptophan + H2O (R00674, EC 4.2.1.20). Catalysed by tryptophan synthase alpha chain: CAL15_16870; tryptophan synthase beta chain: CAL15_16875.

[Compounds on the reference map, across all species]
Phosphoenolpyruvate; L-Tryptophan; L-Phenylalanine; L-Tyrosine; Anthranilate; 5-Phospho-alpha-D-ribose 1-diphosphate; Phenylpyruvate; 3,4-Dihydroxybenzoate; Chorismate; Prephenate; D-Erythrose 4-phosphate; Quinate; D-Fructose 1,6-bisphosphate; L-Aspartate 4-semialdehyde; Indole; Shikimate; 3-Hydroxybenzoate; L-Arogenate; 3-Dehydroquinate; D-Fructose 1-phosphate; 3-(4-Hydroxyphenyl)pyruvate; 5-O-(1-Carboxyvinyl)-3-phosphoshikimate; 1-(2-Carboxyphenylamino)-1-deoxy-D-ribulose 5-phosphate; 3-Dehydroshikimate; Shikimate 3-phosphate; Indoleglycerol phosphate; N-(5-Phospho-D-ribosyl)anthranilate; 2-Dehydro-3-deoxy-D-arabino-heptonate 7-phosphate; 6-Deoxy-5-ketofructose 1-phosphate; 2-Amino-3,7-dideoxy-D-threo-hept-6-ulosonic acid; L-Homophenylalanine; 2-Oxo-4-phenylbutyric acid; 2-Benzylmalic acid; 3-Benzylmalic acid; (4R,5R)-4,5-Dihydroxycyclohexa-1(6),2-diene-1-carboxylate

The pathway described above: Phenylalanine, tyrosine and tryptophan biosynthesis - Bordetella genomosp. 13
KEGG pathway bgm00400
Class: Metabolism > Amino acid metabolism

[Modules complete in this genome]
* Shikimate pathway, phosphoenolpyruvate + erythrose-4P => chorismate (M00022)
* Tryptophan biosynthesis, chorismate => tryptophan (M00023)
* Phenylalanine biosynthesis, chorismate => phenylpyruvate => phenylalanine (M00024)
* Tyrosine biosynthesis, chorismate => HPP => tyrosine (M00025)

[Related pathways]
* Glycolysis / Gluconeogenesis; Pentose phosphate pathway; Ubiquinone and other terpenoid-quinone biosynthesis; Tyrosine metabolism; Phenylalanine metabolism; Benzoate degradation; Tryptophan metabolism; Carbon fixation by Calvin cycle; Folate biosynthesis
